Path2Models BMID000000140791: Tyrosine metabolism
Organism: Orientia tsutsugamushi (strain Boryong)
3 reactions and 1 gene.
The model assigns no subsystems; reactions are grouped by the KEGG pathway of their KEGG reaction, so a group may be only a fragment of its pathway. Arrows are two-way because the pipeline did not curate directions.

1. L-tyrosine:2-oxoglutarate aminotransferase (MNXR32524_i), EC 2.6.1.1, 2.6.1.5, 2.6.1.57, 2.6.1.9
   2-oxoglutarate + L-tyrosine zwitterion ⇌ 3-(4-hydroxyphenyl)pyruvate + L-glutamate  (intracellular)
   Genes: OTBS_1766

2. L-Tyrosine:oxygen oxidoreductase (deaminating) (MNXR14134_i), EC 1.4.3.2
   H(+) + H2O + dioxygen + L-tyrosine zwitterion ⇌ H(+) + NH4(+) + 3-(4-hydroxyphenyl)pyruvate + hydrogen peroxide  (intracellular)
   Genes: OTBS_1766

3. L-tyrosine:pyruvate aminotransferase (MNXR18726_i), EC 2.6.1.58
   pyruvate + L-tyrosine zwitterion ⇌ 3-(4-hydroxyphenyl)pyruvate + L-alanine zwitterion  (intracellular)
   Genes: OTBS_1766